Cardiolipin Biosynthesis CL(16:0/16:0/22:6(4Z,7Z,10Z,13Z,16Z,19Z)/22:5(7Z,10Z,13Z,16Z,19Z)) (SMP0092523, PW093544)

Organism: Rattus norvegicus
Category: Metabolic

Description
Cardiolipin (CL) is an important component of the inner mitochondrial membrane where it constitutes about 20% of the total lipid composition. It is essential for the optimal function of numerous enzymes that are involved in mitochondrial energy metabolism (Wikipedia). Cardiolipin biosynthesis occurs mainly in the mitochondria, but there also exists an alternative synthesis route for CDP-diacylglycerol that takes place in the endoplasmic reticulum. This second route may supplement this pathway. All membrane-localized enzymes are coloured dark green in the image. First, dihydroxyacetone phosphate (or glycerone phosphate) from glycolysis is used by the cytosolic enzyme glycerol-3-phosphate dehydrogenase [NAD(+)] to synthesize sn-glycerol 3-phosphate. Second, the mitochondrial outer membrane enzyme glycerol-3-phosphate acyltransferase esterifies an acyl-group to the sn-1 position of sn-glycerol 3-phosphate to form 1-acyl-sn-glycerol 3-phosphate (lysophosphatidic acid or LPA). Third, the enzyme 1-acyl-sn-glycerol-3-phosphate acyltransferase converts LPA into phosphatidic acid (PA or 1,2-diacyl-sn-glycerol 3-phosphate) by esterifying an acyl-group to the sn-2 position of the glycerol backbone. PA is then transferred to the inner mitochondrial membrane to continue cardiolipin synthesis. Fourth, magnesium-dependent phosphatidate cytidylyltransferase catalyzes the conversion of PA into CDP-diacylglycerol. Fifth, CDP-diacylglycerol--glycerol-3-phosphate 3-phosphatidyltransferase synthesizes phosphatidylglycerophosphate (PGP). Sixth, phosphatidylglycerophosphatase and protein-tyrosine phosphatase dephosphorylates PGP to form phosphatidylglycerol (PG). Last, cardiolipin synthase catalyzes the synthesis of cardiolipin by transferring a phosphatidyl group from a second CDP-diacylglycerol to PG. It requires a divalent metal cation cofactor.

Reactions and transport
1. NADH + Dihydroxyacetone phosphate + Hydrogen Ion => NAD + Glycerol 3-phosphate; catalyst: Glycerol-3-phosphate dehydrogenase [NAD(+)], cytoplasmic (Gpd1l)
2. Palmityl-CoA + Glycerol 3-phosphate => Coenzyme A + LPA(16:0/0:0); catalyst: Glycerol-3-phosphate acyltransferase 2, mitochondrial (Gpat2)
3. Palmityl-CoA + LPA(16:0/0:0) => Coenzyme A + PA(16:0/16:0); catalyst: 1-acylglycerol-3-phosphate O-acyltransferase 1
4. Transport: PA(16:0/16:0) [Mitochondrial Outer Membrane] => PA(16:0/16:0) [Mitochondrial Inner Membrane]
5. Cytidine triphosphate + PA(16:0/16:0) => Pyrophosphate + CDP-DG(16:0/16:0); catalyst: Phosphatidate cytidylyltransferase (Cds2); EC 2.7.7.41
6. Glycerol 3-phosphate + CDP-DG(16:0/16:0) => Cytidine monophosphate + PGP(16:0/16:0); catalyst: CDP-diacylglycerol--glycerol-3-phosphate 3-phosphatidyltransferase (Pgs1); EC 2.7.8.5
7. Water + PGP(16:0/16:0) => PG(16:0/16:0) + Phosphate; catalyst: Phosphatidylglycerophosphatase and protein-tyrosine phosphatase 1 (Ptpmt1)
8. PG(16:0/16:0) + CDP-DG(22:6(4Z,7Z,10Z,13Z,16Z,19Z)/22:5(7Z,10Z,13Z,16Z,19Z)) => Cytidine monophosphate + CL(16:0/16:0/22:6(4Z,7Z,10Z,13Z,16Z,19Z)/22:5(7Z,10Z,13Z,16Z,19Z)); catalyst: Cardiolipin synthase (CMP-forming) (Crls1)

Linked pathways
Glycolysis via Dihydroxyacetone phosphate

Proteins
Phosphatidate cytidylyltransferase (Cds2, G3V8W2); Phosphatidylglycerophosphatase and protein-tyrosine phosphatase 1 (Ptpmt1, G3V7B6); CDP-diacylglycerol--glycerol-3-phosphate 3-phosphatidyltransferase (Pgs1, D4A5W8); Cardiolipin synthase (CMP-forming) (Crls1, Q5U2V5); Glycerol-3-phosphate dehydrogenase [NAD(+)] (Gpd1l, D3ZAP9); Glycerol-3-phosphate acyltransferase 2, mitochondrial (Gpat2, D3ZI76); 1-acylglycerol-3-phosphate O-acyltransferase 1

Metabolites
CDP-DG(16:0/16:0); CDP-DG(22:6(4Z,7Z,10Z,13Z,16Z,19Z)/22:5(7Z,10Z,13Z,16Z,19Z)); CL(16:0/16:0/22:6(4Z,7Z,10Z,13Z,16Z,19Z)/22:5(7Z,10Z,13Z,16Z,19Z)); Coenzyme A; Cytidine monophosphate; Cytidine triphosphate; Dihydroxyacetone phosphate; Glycerol 3-phosphate; Hydrogen Ion; LPA(16:0/0:0); NAD; NADH; PA(16:0/16:0); PG(16:0/16:0); PGP(16:0/16:0); Palmityl-CoA; Phosphate; Pyrophosphate; Water